Lactobacillus salivarius strain An128 (Tjmoutinho/Lactobacillus): Glutathione metabolism
Organism: Ligilactobacillus salivarius
4 reactions and 4 genes.
The model file names no subsystems; reactions are grouped by the subsystem or pathway that their identifiers have in BiGG, VMH, KEGG or MetaCyc, so a group may be only a fragment of its pathway.

reaction | equation | compartment | EC | gene rule | PMID
L-cysteinylglycine dipeptidase | H2O + Cys-Gly ⇌ Glycine + L-Cysteine | cytosol | 3.4.11.1, 3.4.11.2, 3.4.11.23 | 1624__SBML_DOTMSBML_DOT__peg_._330 or 1624__SBML_DOTMSBML_DOT__peg_._1159 | -
L-Glutamate:L-cysteine gamma-ligase (ADP-forming) | ATP + L-Glutamate + L-Cysteine → ADP + Phosphate + H+ + gamma-Glutamylcysteine | cytosol | 6.3.2.2 | 1624__SBML_DOTMSBML_DOT__peg_._922 | -
glutathione gamma-glutamylaminopeptidase | L-Glutamate + Cys-Gly → H2O + GSH | cytosol | 2.3.2.2, 3.4.19.13 | - | -
Thiosulfate:thiol sulfurtransferase | 2 GSH + H2S2O3 ⇌ H+ + Sulfite + Oxidized glutathione + H2S | cytosol | 2.8.1.3 | 1624__SBML_DOTMSBML_DOT__peg_._1591 | -